# Base excision repair - Vibrio sp. NTOU-M3
KEGG pathway vio03410
Organism: Vibrio sp. NTOU-M3 (Prokaryotes > Bacteria > other Gammaproteobacteria > Vibrio)
The steps and any description are KEGG's general ones. This genome's genes are matched to them by orthology.
Only part of this genome's gene assignments is listed here.
Class: Genetic Information Processing > Replication and repair

[Genes]
* xthA (AB2S62_09195): (GenBank) exodeoxyribonuclease III [K01142; EC 3.1.11.2]
* nfo (AB2S62_11615): (GenBank) deoxyribonuclease IV [K01151; EC 3.1.21.2]
* AB2S62_08805: DNA-3-methyladenine glycosylase I [K01246; EC 3.2.2.20]
* ligA (AB2S62_03695): (GenBank) NAD-dependent DNA ligase LigA [K01972; EC 6.5.1.2]
* polA (AB2S62_14320): (GenBank) DNA polymerase I [K02335; EC 2.7.7.7]
* mutY (AB2S62_12745): (GenBank) A/G-specific adenine glycosylase [K03575; EC 3.2.2.31]
* ung (AB2S62_11610): (GenBank) uracil-DNA glycosylase [K03648; EC 3.2.2.27]
* recJ (AB2S62_12200): single-stranded-DNA-specific exonuclease [K07462; EC 3.1.-.-]
* mutM (AB2S62_00690): (GenBank) bifunctional DNA-formamidopyrimidine glycosylase/DNA-(apurinic or apyrimidinic site) lyase [K10563; EC 3.2.2.23, 4.2.99.18]
* nth (AB2S62_10615): (GenBank) endonuclease III [K10773; EC 3.2.2.-, 4.2.99.18]
* AB2S62_17580: AlkA N-terminal domain-containing protein [K13529; EC 3.2.2.21]
